SRR9222001.asm1 (Gibbons-Lab/2021_microbiome_course_data): Transport, solvent extrusion
Organism: an organism or community that the file does not name
17 reactions and 7 genes.
The model file names no subsystems; reactions are grouped by the subsystem or pathway that their identifiers have in BiGG, VMH, KEGG or MetaCyc, so a group may be only a fragment of its pathway.

reaction | equation | compartment | EC | gene rule | PMID
APCt5: Ampicilin  transport out via proton antiport TtgABC system  cytoplasmexternal | Ampicillin [cytosol] + H+ [periplasm] -> Ampicillin [extracellular space] + H+ [cytosol] | several | - | k141_306_40 or (k141_195_71 and k141_214_40 and k141_222_168) | -
APCt6: Ampicilin  transport out via proton antiport TtgABC system  periplasmexternal | Ampicillin [periplasm] + H+ [periplasm] -> Ampicillin [extracellular space] + H+ [cytosol] | several | - | k141_306_40 or (k141_195_71 and k141_214_40 and k141_222_168) | -
CMt2ex: Chloramphenicol extrusion | Chloramphenicol [cytosol] + H+ [periplasm] -> Chloramphenicol [extracellular space] + H+ [cytosol] | several | - | k141_306_40 or (k141_195_71 and k141_214_40 and k141_222_168) | -
CMtexabc: Chloramphenicol extrusion via ABC system | ATP [cytosol] + Chloramphenicol [cytosol] + H2O [cytosol] -> ADP [cytosol] + Chloramphenicol [extracellular space] + H+ [cytosol] + Phosphate [cytosol] | several | - | k141_387_146 | -
FALDep: Formaldehyde extrusion pump | Formaldehyde [cytosol] + H+ [periplasm] -> Formaldehyde [extracellular space] + H+ [cytosol] | several | - | k141_214_39 and k141_214_40 | -
FALDtpp2: Formaldehyde extrusion  pp | Formaldehyde [cytosol] + H+ [periplasm] -> Formaldehyde [periplasm] + H+ [cytosol] | several | - | k141_298_38 | -
IND3ACtpp: Indole 3 acetic acid export  periplasm | H+ [periplasm] + Indole 3 acetate [cytosol] -> H+ [cytosol] + Indole 3 acetate [periplasm] | several | - | - | -
INDOLEt5: Indole transport out via proton antiport  cytosolexternal | H+ [periplasm] + Indole [cytosol] -> H+ [cytosol] + Indole [extracellular space] | several | - | k141_306_40 or (k141_195_71 and k141_214_40 and k141_222_168) | -
INDOLEt6: Indole transport out via proton antiport  periplasmexternal | H+ [periplasm] + Indole [periplasm] -> H+ [cytosol] + Indole [extracellular space] | several | - | k141_306_40 or (k141_195_71 and k141_214_40 and k141_222_168) | -
MXYLt5: M xylene  transport out via proton antiport  cytosolexternal | H+ [periplasm] + M-Xylene [cytosol] -> H+ [cytosol] + M-Xylene [extracellular space] | several | - | k141_306_40 or (k141_195_71 and k141_214_40 and k141_222_168) | -
MXYLt6: M xylene transport out via proton antiport  periplasmexternal | H+ [periplasm] + M-Xylene [periplasm] -> H+ [cytosol] + M-Xylene [extracellular space] | several | - | k141_306_40 or (k141_195_71 and k141_214_40 and k141_222_168) | -
PEALtabc: Phenylethanol extrusiont via ABC system | ATP [cytosol] + H2O [cytosol] + Phenylethyl alcohol [cytosol] -> ADP [cytosol] + H+ [cytosol] + Phenylethyl alcohol [extracellular space] + Phosphate [cytosol] | several | - | k141_387_146 | -
PXYLt5: P xylene  transport out via proton antiport  cytosolexternal | H+ [periplasm] + P-methyltoluene [cytosol] -> H+ [cytosol] + P-methyltoluene [extracellular space] | several | - | k141_306_40 or (k141_195_71 and k141_214_40 and k141_222_168) | -
PXYLt6: P xylene transport out via proton antiport  periplasmexternal | H+ [periplasm] + P-methyltoluene [periplasm] -> H+ [cytosol] + P-methyltoluene [extracellular space] | several | - | k141_306_40 or (k141_195_71 and k141_214_40 and k141_222_168) | -
TOLt5: Toluene  transport out via proton antiport  cytosolexternal | H+ [periplasm] + Toluene [cytosol] -> H+ [cytosol] + Toluene [extracellular space] | several | - | k141_306_40 or (k141_195_71 and k141_214_40 and k141_222_168) | -
TOLt6: Toluene transport out via proton antiport  periplasmexternal | H+ [periplasm] + Toluene [periplasm] -> H+ [cytosol] + Toluene [extracellular space] | several | - | k141_306_40 or (k141_195_71 and k141_214_40 and k141_222_168) | -
TTRCYCt5: Tetracycline transport via TtgABC  system | H+ [periplasm] + Tetracycline [cytosol] -> H+ [cytosol] + Tetracycline [extracellular space] | several | - | k141_306_40 or (k141_195_71 and k141_214_40 and k141_222_168) | -

Genes: k141_306_40, k141_195_71, k141_214_40, k141_222_168, k141_387_146, k141_214_39, k141_298_38